One subsystem of AGORA2 Salmonella enterica subsp enterica serovar Agona str 48 E 08, a genome-scale metabolic model of Salmonella enterica subsp enterica serovar Agona str 48 E 08, version 2.01: 131 reactions and 11 genes.

1. 2-methylpropionyl-ACPmalonyl-[acyl-carrier-protein] C-acyltransferase (decarboxylating), EC 2.3.1.41
   2-methylpropionyl-ACP,isobutyryl-ACP + H+ + Malonyl-[acyl-carrier protein] → 4-methyl-3-oxo-pentanoyl-ACP + acyl carrier protein + CO2  (cytosol)
   Genes: SA48_RS21635 and SA48_RS21655

2. 4-methyl-3-oxo-pentanoyl-ACPNADP+ oxidoreductase, EC 1.1.1.100
   4-methyl-3-oxo-pentanoyl-ACP + H+ + NADPH ⇌ 4-methyl-3-hydroxy-pentanoyl-ACP + NADP+  (cytosol)
   Genes: SA48_RS21645

3. 3-methylbutanoyl-ACPmalonyl-[acyl-carrier-protein] C-acyltransferase (decarboxylating), EC 2.3.1.41
   3-methylbutanoyl-ACP,isovaleryl-ACP + H+ + Malonyl-[acyl-carrier protein] → 5-methyl-3-oxo-hexanoyl-ACP + acyl carrier protein + CO2  (cytosol)
   Genes: SA48_RS21635 and SA48_RS21655

4. 5-methyl-3-oxo-hexanoyl-ACPNADP+ oxidoreductase, EC 1.1.1.100
   5-methyl-3-oxo-hexanoyl-ACP + H+ + NADPH ⇌ 5-methyl-3-hydroxy-hexanoyl-ACP + NADP+  (cytosol)
   Genes: SA48_RS21645

5. 5-methyl-3-hydroxy-hexanoyl-ACP hydro-lyase, EC 4.2.1.59
   5-methyl-3-hydroxy-hexanoyl-ACP → 5-methyl-trans-hex-2-enoyl-ACP + H2O  (cytosol)

6. 5-methyl-trans-hex-2-enoyl-ACPNAD+ oxidoreductase (A-specific), EC 1.3.1.9
   5-methyl-trans-hex-2-enoyl-ACP + H+ + NADH → 5-methyl-hexanoyl-ACP + NAD+  (cytosol)
   Genes: SA48_RS16735

7. 5-methyl-hexanoyl-ACPmalonyl-[acyl-carrier-protein] C-acyltransferase (decarboxylating), EC 2.3.1.41
   5-methyl-hexanoyl-ACP + H+ + Malonyl-[acyl-carrier protein] → 7-methyl-3-oxo-octanoyl-ACP + acyl carrier protein + CO2  (cytosol)
   Genes: SA48_RS21655 and SA48_RS21635

8. 7-methyl-3-oxo-octanoyl-ACPNADP+ oxidoreductase, EC 1.1.1.100
   7-methyl-3-oxo-octanoyl-ACP + H+ + NADPH ⇌ 7-methyl-3-hydroxy-octanoyl-ACP + NADP+  (cytosol)
   Genes: SA48_RS21645

9. 7-methyl-3-hydroxy-octanoyl-ACP hydro-lyase, EC 4.2.1.59
   7-methyl-3-hydroxy-octanoyl-ACP → 7-methyl-trans-oct-2-enoyl-ACP + H2O  (cytosol)

10. 7-methyl-trans-oct-2-enoyl-ACPNAD+ oxidoreductase (A-specific), EC 1.3.1.9
   7-methyl-trans-oct-2-enoyl-ACP + H+ + NADH → 7-methyl-octanoyl-ACP + NAD+  (cytosol)
   Genes: SA48_RS16735

11. 7-methyl-octanoyl-ACPmalonyl-[acyl-carrier-protein] C-acyltransferase (decarboxylating), EC 2.3.1.41
   7-methyl-octanoyl-ACP + H+ + Malonyl-[acyl-carrier protein] → 9-methyl-3-oxo-decanoyl-ACP + acyl carrier protein + CO2  (cytosol)
   Genes: SA48_RS21635 and SA48_RS21655

12. 9-methyl-3-oxo-decanoyl-ACPNADP+ oxidoreductase, EC 1.1.1.100
   9-methyl-3-oxo-decanoyl-ACP + H+ + NADPH ⇌ 9-methyl-3-hydroxy-decanoyl-ACP + NADP+  (cytosol)
   Genes: SA48_RS21645

13. 9-methyl-3-hydroxy-decanoyl-ACP hydro-lyase, EC 4.2.1.59
   9-methyl-3-hydroxy-decanoyl-ACP → 9-methyl-trans-dec-2-enoyl-ACP + H2O  (cytosol)

14. 9-methyl-trans-dec-2-enoyl-ACPNAD+ oxidoreductase (A-specific), EC 1.3.1.9
   9-methyl-trans-dec-2-enoyl-ACP + H+ + NADH → 9-methyl-decanoyl-ACP + NAD+  (cytosol)
   Genes: SA48_RS16735

15. 9-methyl-decanoyl-ACPmalonyl-[acyl-carrier-protein] C-acyltransferase (decarboxylating), EC 2.3.1.41
   9-methyl-decanoyl-ACP + H+ + Malonyl-[acyl-carrier protein] → 11-methyl-3-oxo-dodecanoyl-ACP + acyl carrier protein + CO2  (cytosol)
   Genes: SA48_RS21655 and SA48_RS21635

16. 11-methyl-3-oxo-dodecanoyl-ACPNADP+ oxidoreductase, EC 1.1.1.100
   11-methyl-3-oxo-dodecanoyl-ACP + H+ + NADPH ⇌ 11-methyl-3-hydroxy-dodecanoyl-ACP + NADP+  (cytosol)
   Genes: SA48_RS21645

17. 11-methyl-3-hydroxy-dodecanoyl-ACP hydro-lyase, EC 4.2.1.59
   11-methyl-3-hydroxy-dodecanoyl-ACP → 11-methyl-trans-dodec-2-enoyl-ACP + H2O  (cytosol)

18. 11-methyl-trans-dodec-2-enoyl-ACPNAD+ oxidoreductase (A-specific), EC 1.3.1.9
   11-methyl-trans-dodec-2-enoyl-ACP + H+ + NADH → 11-methyl-dodecanoyl-ACP + NAD+  (cytosol)
   Genes: SA48_RS16735

19. 11-methyl-dodecanoyl-ACPmalonyl-[acyl-carrier-protein] C-acyltransferase (decarboxylating), EC 2.3.1.41
   11-methyl-dodecanoyl-ACP + H+ + Malonyl-[acyl-carrier protein] → 13-methyl-3-oxo-tetra-decanoyl-ACP + acyl carrier protein + CO2  (cytosol)
   Genes: SA48_RS21635 and SA48_RS21655

20. 13-methyl-3-oxo-tetra-decanoyl-ACPNADP+ oxidoreductase, EC 1.1.1.100
   13-methyl-3-oxo-tetra-decanoyl-ACP + H+ + NADPH ⇌ 13-methyl-3-hydroxy-tetra-decanoyl-ACP + NADP+  (cytosol)
   Genes: SA48_RS21645

21. 13-methyl-3-hydroxy-tetra-decanoyl-ACP hydro-lyase, EC 4.2.1.59
   13-methyl-3-hydroxy-tetra-decanoyl-ACP → 13-methyl-trans-tetra-dec-2-enoyl-ACP + H2O  (cytosol)

22. 13-methyl-trans-tetra-dec-2-enoyl-ACPNAD+ oxidoreductase (A-specific), EC 1.3.1.9
   13-methyl-trans-tetra-dec-2-enoyl-ACP + H+ + NADH → 13-methyl-tetra-decanoyl-ACP + NAD+  (cytosol)
   Genes: SA48_RS16735

23. 13-methyl-tetra-decanoyl-ACPmalonyl-[acyl-carrier-protein] C-acyltransferase (decarboxylating), EC 2.3.1.41
   13-methyl-tetra-decanoyl-ACP + H+ + Malonyl-[acyl-carrier protein] → 15-methyl-3-oxo-hexa-decanoyl-ACP + acyl carrier protein + CO2  (cytosol)
   Genes: SA48_RS21655 and SA48_RS21635

24. 15-methyl-3-oxo-hexa-decanoyl-ACPNADP+ oxidoreductase, EC 1.1.1.100
   15-methyl-3-oxo-hexa-decanoyl-ACP + H+ + NADPH ⇌ 15-methyl-3-hydroxy-hexa-decanoyl-ACP + NADP+  (cytosol)
   Genes: SA48_RS21645

25. 15-methyl-3-hydroxy-hexa-decanoyl-ACP hydro-lyase, EC 4.2.1.59
   15-methyl-3-hydroxy-hexa-decanoyl-ACP → 15-methyl-trans-hexa-dec-2-enoyl-ACP + H2O  (cytosol)

26. 15-methyl-trans-hexa-dec-2-enoyl-ACPNAD+ oxidoreductase (A-specific), EC 1.3.1.9
   15-methyl-trans-hexa-dec-2-enoyl-ACP + H+ + NADH → 15-methyl-hexa-decanoyl-ACP + NAD+  (cytosol)
   Genes: SA48_RS16735

27. 4-methyl-3-oxo-hexanoyl-ACPmalonyl-[acyl-carrier-protein] C-acyltransferase (decarboxylating), EC 2.3.1.41
   2-methylbutanoyl-ACP,2-methylbutyryl-ACP + H+ + Malonyl-[acyl-carrier protein] → 4-methyl-3-oxo-hexanoyl-ACP + acyl carrier protein + CO2  (cytosol)
   Genes: SA48_RS21635 and SA48_RS21655

28. 4-methyl-3-oxo-hexanoyl-ACPNADP+ oxidoreductase, EC 1.1.1.100
   4-methyl-3-oxo-hexanoyl-ACP + H+ + NADPH ⇌ 4-methyl-3-hydroxy-hexanoyl-ACP + NADP+  (cytosol)
   Genes: SA48_RS21645

29. 4-methyl-3-hydroxy-hexanoyl-ACP hydro-lyase, EC 4.2.1.59
   4-methyl-3-hydroxy-hexanoyl-ACP → 4-methyl-trans-hex-2-enoyl-ACP + H2O  (cytosol)

30. 4-methyl-trans-hex-2-enoyl-ACPNAD+ oxidoreductase (A-specific), EC 1.3.1.9
   4-methyl-trans-hex-2-enoyl-ACP + H+ + NADH → 4-methyl-hexanoyl-ACP + NAD+  (cytosol)
   Genes: SA48_RS16735

31. 4-methyl-hexanoyl-ACPmalonyl-[acyl-carrier-protein] C-acyltransferase (decarboxylating), EC 2.3.1.41
   4-methyl-hexanoyl-ACP + H+ + Malonyl-[acyl-carrier protein] → 6-methyl-3-oxo-octanoyl-ACP + acyl carrier protein + CO2  (cytosol)
   Genes: SA48_RS21635 and SA48_RS21655

32. 6-methyl-3-oxo-octanoyl-ACPNADP+ oxidoreductase, EC 1.1.1.100
   6-methyl-3-oxo-octanoyl-ACP + H+ + NADPH ⇌ 6-methyl-3-hydroxy-octanoyl-ACP + NADP+  (cytosol)
   Genes: SA48_RS21645

33. 6-methyl-3-hydroxy-octanoyl-ACP hydro-lyase, EC 4.2.1.59
   6-methyl-3-hydroxy-octanoyl-ACP → 6-methyl-trans-oct-2-enoyl-ACP + H2O  (cytosol)

34. 6-methyl-trans-oct-2-enoyl-ACPNAD+ oxidoreductase (A-specific), EC 1.3.1.9
   6-methyl-trans-oct-2-enoyl-ACP + H+ + NADH → 6-methyl-octanoyl-ACP + NAD+  (cytosol)
   Genes: SA48_RS16735

35. 6-methyl-octanoyl-ACPmalonyl-[acyl-carrier-protein] C-acyltransferase (decarboxylating), EC 2.3.1.41
   6-methyl-octanoyl-ACP + H+ + Malonyl-[acyl-carrier protein] → 8-methyl-3-oxo-decanoyl-ACP + acyl carrier protein + CO2  (cytosol)
   Genes: SA48_RS21635 and SA48_RS21655

36. 8-methyl-3-oxo-decanoyl-ACPNADP+ oxidoreductase, EC 1.1.1.100
   8-methyl-3-oxo-decanoyl-ACP + H+ + NADPH ⇌ 8-methyl-3-hydroxy-decanoyl-ACP + NADP+  (cytosol)
   Genes: SA48_RS21645

37. 8-methyl-3-hydroxy-decanoyl-ACP hydro-lyase, EC 4.2.1.59
   8-methyl-3-hydroxy-decanoyl-ACP → 8-methyl-trans-dec-2-enoyl-ACP + H2O  (cytosol)

38. 8-methyl-trans-dec-2-enoyl-ACPNAD+ oxidoreductase (A-specific), EC 1.3.1.9
   8-methyl-trans-dec-2-enoyl-ACP + H+ + NADH → 8-methyl-decanoyl-ACP + NAD+  (cytosol)
   Genes: SA48_RS16735

39. 8-methyl-decanoyl-ACPmalonyl-[acyl-carrier-protein] C-acyltransferase (decarboxylating), EC 2.3.1.41
   8-methyl-decanoyl-ACP + H+ + Malonyl-[acyl-carrier protein] → 10-methyl-3-oxo-dodecanoyl-ACP + acyl carrier protein + CO2  (cytosol)
   Genes: SA48_RS21635 and SA48_RS21655

40. 10-methyl-3-oxo-dodecanoyl-ACPNADP+ oxidoreductase, EC 1.1.1.100
   10-methyl-3-oxo-dodecanoyl-ACP + H+ + NADPH ⇌ 10-methyl-3-hydroxy-dodecanoyl-ACP + NADP+  (cytosol)
   Genes: SA48_RS21645

41. 10-methyl-3-hydroxy-dodecanoyl-ACP hydro-lyase, EC 4.2.1.59
   10-methyl-3-hydroxy-dodecanoyl-ACP → 10-methyl-trans-dodec-2-enoyl-ACP + H2O  (cytosol)

42. 10-methyl-trans-dodec-2-enoyl-ACPNAD+ oxidoreductase (A-specific), EC 1.3.1.9
   10-methyl-trans-dodec-2-enoyl-ACP + H+ + NADH → 10-methyl-dodecanoyl-ACP + NAD+  (cytosol)
   Genes: SA48_RS16735

43. 10-methyl-dodecanoyl-ACPmalonyl-[acyl-carrier-protein] C-acyltransferase (decarboxylating), EC 2.3.1.41
   10-methyl-dodecanoyl-ACP + H+ + Malonyl-[acyl-carrier protein] → 12-methyl-3-oxo-tetra-decanoyl-ACP + acyl carrier protein + CO2  (cytosol)
   Genes: SA48_RS21655 and SA48_RS21635

44. 12-methyl-3-oxo-tetra-decanoyl-ACPNADP+ oxidoreductase, EC 1.1.1.100
   12-methyl-3-oxo-tetra-decanoyl-ACP + H+ + NADPH ⇌ 12-methyl-3-hydroxy-tetra-decanoyl-ACP + NADP+  (cytosol)
   Genes: SA48_RS21645

45. 12-methyl-3-hydroxy-tetra-decanoyl-ACP hydro-lyase, EC 4.2.1.59
   12-methyl-3-hydroxy-tetra-decanoyl-ACP → 12-methyl-trans-tetra-dec-2-enoyl-ACP + H2O  (cytosol)

46. 12-methyl-trans-tetra-dec-2-enoyl-ACPNAD+ oxidoreductase (A-specific), EC 1.3.1.9
   12-methyl-trans-tetra-dec-2-enoyl-ACP + H+ + NADH → 12-methyl-tetra-decanoyl-ACP + NAD+  (cytosol)
   Genes: SA48_RS16735

47. 12-methyl-tetra-decanoyl-ACPmalonyl-[acyl-carrier-protein] C-acyltransferase (decarboxylating), EC 2.3.1.41
   12-methyl-tetra-decanoyl-ACP + H+ + Malonyl-[acyl-carrier protein] → 14-methyl-3-oxo-hexa-decanoyl-ACP + acyl carrier protein + CO2  (cytosol)
   Genes: SA48_RS21635 and SA48_RS21655

48. 14-methyl-3-oxo-hexa-decanoyl-ACPNADP+ oxidoreductase, EC 1.1.1.100
   14-methyl-3-oxo-hexa-decanoyl-ACP + H+ + NADPH ⇌ 14-methyl-3-hydroxy-hexa-decanoyl-ACP + NADP+  (cytosol)
   Genes: SA48_RS21645

49. 14-methyl-3-hydroxy-hexa-decanoyl-ACP hydro-lyase, EC 4.2.1.59
   14-methyl-3-hydroxy-hexa-decanoyl-ACP → 14-methyl-trans-hexa-dec-2-enoyl-ACP + H2O  (cytosol)

50. 14-methyl-trans-hexa-dec-2-enoyl-ACPNAD+ oxidoreductase (A-specific), EC 1.3.1.9
   14-methyl-trans-hexa-dec-2-enoyl-ACP + H+ + NADH → 14-methyl-hexa-decanoyl-ACP + NAD+  (cytosol)
   Genes: SA48_RS16735

51. 10-methyl-trans-undec-2-enoyl-ACPNAD+ oxidoreductase (A-specific), EC 1.3.1.9
   10-methyl-trans-undec-2-enoyl-ACP + H+ + NADH → 10-methyl-undecanoyl-ACP + NAD+  (cytosol)
   Genes: SA48_RS16735

52. 10-methyl-undecanoyl-ACPmalonyl-[acyl-carrier-protein] C-acyltransferase (decarboxylating), EC 2.3.1.41
   10-methyl-undecanoyl-ACP + H+ + Malonyl-[acyl-carrier protein] → 12-methyl-3-oxo-tridecanoyl-ACP + acyl carrier protein + CO2  (cytosol)
   Genes: SA48_RS21655 and SA48_RS21635

53. 12-methyl-3-oxo-tridecanoyl-ACPNADP+ oxidoreductase, EC 1.1.1.100
   12-methyl-3-oxo-tridecanoyl-ACP + H+ + NADPH ⇌ 12-methyl-3-hydroxy-tridecanoyl-ACP + NADP+  (cytosol)
   Genes: SA48_RS21645

54. 12-methyl-trans-tridec-2-enoyl-ACPNAD+ oxidoreductase (A-specific), EC 1.3.1.9
   12-methyl-trans-tridec-2-enoyl-ACP + H+ + NADH → 12-methyl-tridecanoyl-ACP + NAD+  (cytosol)
   Genes: SA48_RS16735

55. 12-methyl-tridecanoyl-ACPmalonyl-[acyl-carrier-protein] C-acyltransferase (decarboxylating), EC 2.3.1.41
   12-methyl-tridecanoyl-ACP + H+ + Malonyl-[acyl-carrier protein] → 14-methyl-3-oxo-pentadecanoyl-ACP + acyl carrier protein + CO2  (cytosol)
   Genes: SA48_RS21635 and SA48_RS21655

56. 14-methyl-3-oxo-pentadecanoyl-ACPNADP+ oxidoreductase, EC 1.1.1.100
   14-methyl-3-oxo-pentadecanoyl-ACP + H+ + NADPH ⇌ 14-methyl-3-hydroxy-pentadecanoyl-ACP + NADP+  (cytosol)
   Genes: SA48_RS21645

57. 14-methyl-trans-pentadec-2-enoyl-ACPNAD+ oxidoreductase (A-specific), EC 1.3.1.9
   14-methyl-trans-pentadec-2-enoyl-ACP + H+ + NADH → 14-methyl-pentadecanoyl-ACP + NAD+  (cytosol)
   Genes: SA48_RS16735

58. 4-methyl-trans-pent-2-enoyl-ACPNAD+ oxidoreductase (A-specific), EC 1.3.1.9
   4-methyl-trans-pent-2-enoyl-ACP + H+ + NADH → 4-methyl-pentanoyl-ACP + NAD+  (cytosol)
   Genes: SA48_RS16735

59. 4-methyl-pentanoyl-ACPmalonyl-[acyl-carrier-protein] C-acyltransferase (decarboxylating), EC 2.3.1.41
   4-methyl-pentanoyl-ACP + H+ + Malonyl-[acyl-carrier protein] → 6-methyl-3-oxo-heptanoyl-ACP + acyl carrier protein + CO2  (cytosol)
   Genes: SA48_RS21655 and SA48_RS21635

60. 6-methyl-3-oxo-heptanoyl-ACPNADP+ oxidoreductase, EC 1.1.1.100
   6-methyl-3-oxo-heptanoyl-ACP + H+ + NADPH ⇌ 6-methyl-3-hydroxy-heptanoyl-ACP + NADP+  (cytosol)
   Genes: SA48_RS21645

61. 6-methyl-trans-hept-2-enoyl-ACPNAD+ oxidoreductase (A-specific), EC 1.3.1.9
   6-methyl-trans-hept-2-enoyl-ACP + H+ + NADH → 6-methyl-heptanoyl-ACP + NAD+  (cytosol)
   Genes: SA48_RS16735

62. 6-methyl-heptanoyl-ACPmalonyl-[acyl-carrier-protein] C-acyltransferase (decarboxylating), EC 2.3.1.41
   6-methyl-heptanoyl-ACP + H+ + Malonyl-[acyl-carrier protein] → 8-methyl-3-oxo-nonanoyl-ACP + acyl carrier protein + CO2  (cytosol)
   Genes: SA48_RS21635 and SA48_RS21655

63. 8-methyl-3-oxo-nonanoyl-ACPNADP+ oxidoreductase, EC 1.1.1.100
   8-methyl-3-oxo-nonanoyl-ACP + H+ + NADPH ⇌ 8-methyl-3-hydroxy-nonanoyl-ACP + NADP+  (cytosol)
   Genes: SA48_RS21645

64. 8-methyl-trans-non-2-enoyl-ACPNAD+ oxidoreductase (A-specific), EC 1.3.1.9
   8-methyl-trans-non-2-enoyl-ACP + H+ + NADH → 8-methyl-nonanoyl-ACP + NAD+  (cytosol)
   Genes: SA48_RS16735

65. 8-methyl-nonanoyl-ACPmalonyl-[acyl-carrier-protein] C-acyltransferase (decarboxylating), EC 2.3.1.41
   8-methyl-nonanoyl-ACP + H+ + Malonyl-[acyl-carrier protein] → 10-methyl-3-oxo-undecanoyl-ACP + acyl carrier protein + CO2  (cytosol)
   Genes: SA48_RS21655 and SA48_RS21635

66. 10-methyl-3-oxo-undecanoyl-ACPNADP+ oxidoreductase, EC 1.1.1.100
   10-methyl-3-oxo-undecanoyl-ACP + H+ + NADPH ⇌ 10-methyl-3-hydroxy-undecanoyl-ACP + NADP+  (cytosol)
   Genes: SA48_RS21645

67. 3-hydroxyacyl-CoA dehydratase (3-hydroxyisobutyryl-CoA), EC 4.2.1.17
   2-Methylprop-2-enoyl-CoA + H2O → (S)-3-Hydroxyisobutyryl-CoA  (cytosol)
   Genes: SA48_RS07795 or SA48_RS24865

68. 2-Methylprop-2-enoyl-CoA (2-Methylbut-2-enoyl-CoA), EC 4.2.1.17
   2-methylcrotonoyl-CoA(4-) + H2O ⇌ (2S,3S)-3-hydroxy-2-methylbutanoyl-CoA(4-)  (cytosol)
   Genes: SA48_RS24865 or SA48_RS07795

69. 3-hydroxyacyl-CoA dehydrogenase (2-Methylacetoacetyl-CoA), EC 1.1.1.35
   (2S,3S)-3-hydroxy-2-methylbutanoyl-CoA(4-) + NAD+ ⇌ 2-methylacetoacetyl-CoA(4-) + H+ + NADH  (cytosol)
   Genes: (unknown gene and (SA48_RS07795 or SA48_RS24865)) or (SA48_RS07795 or SA48_RS24865)

70. Fatty-Acid- Coenzyme A Ligase (Tetradecanoate), EC 6.2.1.3
   ATP + CoA + tetradecanoate (n-C14:0) → AMP + Diphosphate + Tetradecanoyl-CoA (n-C14:0CoA)  (cytosol)
   Genes: WP_001532413.1 or SA48_RS16165

71. C160 Fatty Acid Activation, EC 6.2.1.3
   ATP + CoA + Hexadecanoate (n-C16:0) → AMP + Palmitoyl-CoA (n-C16:0CoA) + Diphosphate  (cytosol)
   Genes: SA48_RS16165 or WP_001532413.1

72. Fatty-Acid- Coenzyme A Ligase (Hexadecenoate)
   ATP + CoA + Hexadecenoate (n-C16:1) ⇌ AMP + Hexadecenoyl-CoA (n-C16:1CoA) + Diphosphate  (cytosol)
   Genes: SA48_RS16165 or WP_001532413.1

73. C180 Fatty Acid Activation, EC 6.2.1.3
   ATP + CoA + octadecanoate (n-C18:0) → AMP + Diphosphate + Stearoyl-CoA (n-C18:0CoA)  (cytosol)
   Genes: WP_001532413.1 or SA48_RS16165

74. C181 Fatty Acid Activation, EC 6.2.1.3
   ATP + CoA + octadecenoate (n-C18:1) → AMP + Octadecenoyl-CoA (n-C18:1CoA) + Diphosphate  (cytosol)
   Genes: WP_001532413.1 or SA48_RS16165

75. fatty-acid--CoA ligase (ANTEISO15), EC 6.2.1.3
   ATP + CoA + Fatty acid (Anteiso-C15:0) ⇌ fa4coa,Anteiso-C15:0 CoA Anteisopentadecanoyl-CoA + AMP + Diphosphate  (cytosol)
   Genes: WP_001532413.1 or SA48_RS16165

76. fatty-acid--CoA ligase (ANTEISO17), EC 6.2.1.3
   ATP + CoA + Fatty acid (Anteiso-C17:0) ⇌ fa12coa,Anteiso-C17:0 CoA Anteisoheptadecanoyl-CoA + AMP + Diphosphate  (cytosol)
   Genes: SA48_RS16165 or WP_001532413.1

77. fatty-acid--CoA ligase (ISO14), EC 6.2.1.3
   ATP + CoA + Fatty acid (Iso-C14:0) ⇌ AMP + fa1coa,Iso-C14:0 CoA Isotetradecanoyl-CoA + Diphosphate  (cytosol)
   Genes: WP_001532413.1 or SA48_RS16165

78. fatty-acid--CoA ligase (ISO15), EC 6.2.1.3
   ATP + CoA + Fatty acid (Iso-C15:0) ⇌ AMP + fa3coa,Iso-C15:0 CoA Isopentadecanoyl-CoA + Diphosphate  (cytosol)
   Genes: WP_001532413.1 or SA48_RS16165

79. fatty-acid--CoA ligase (ISO16), EC 6.2.1.3
   ATP + CoA + Fatty acid (iso-C16:0) ⇌ AMP + fa6coa,Iso-C16:0 CoA Isohexadecanoyl-CoA + Diphosphate  (cytosol)
   Genes: WP_001532413.1 or SA48_RS16165

80. fatty-acid--CoA ligase (ISO17), EC 6.2.1.3
   ATP + CoA + Fatty acid (Iso-C17:0) ⇌ AMP + fa11coa, Iso-C17:0 CoA Isoheptadecanoyl-CoA + Diphosphate  (cytosol)
   Genes: WP_001532413.1 or SA48_RS16165

81. 3-hydroxyacyl-CoA dehydrogenase (acetoacetyl-CoA), EC 1.1.1.35
   Acetoacetyl-CoA + H+ + NADH ⇌ (S)-3-hydroxybutanoyl-CoA(4-) + NAD+  (cytosol)
   Genes: (unknown gene and (SA48_RS07795 or SA48_RS24865)) or (SA48_RS24865 or SA48_RS07795)

82. 3-hydroxyacyl-CoA dehydratase (3-hydroxybutanoyl-CoA), EC 4.2.1.17
   (S)-3-hydroxybutanoyl-CoA(4-) ⇌ crotonoyl-CoA(4-) + H2O  (cytosol)
   Genes: SA48_RS24865 or SA48_RS07795

83. 3-hydroxyacyl-CoA dehydrogenase (3-oxohexanoyl-CoA), EC 1.1.1.35
   3-Oxohexanoyl-CoA + H+ + NADH ⇌ (S)-3-Hydroxyhexanoyl-CoA + NAD+  (cytosol)
   Genes: (unknown gene and (SA48_RS24865 or SA48_RS07795)) or (SA48_RS07795 or SA48_RS24865)

84. 3-hydroxyacyl-CoA dehydrogenase (3-oxooctanoyl-CoA), EC 1.1.1.35
   3-Oxooctanoyl-CoA + H+ + NADH ⇌ (S)-3-Hydroxyoctanoyl-CoA + NAD+  (cytosol)
   Genes: (unknown gene and (SA48_RS07795 or SA48_RS24865)) or (SA48_RS07795 or SA48_RS24865)

85. 3-hydroxyacyl-CoA dehydratase (3-hydroxyoctanoyl-CoA), EC 4.2.1.17
   (S)-3-Hydroxyoctanoyl-CoA ⇌ H2O + trans-Oct-2-enoyl-CoA  (cytosol)
   Genes: SA48_RS24865 or SA48_RS07795

86. 3-hydroxyacyl-CoA dehydrogenase (3-oxodecanoyl-CoA), EC 1.1.1.35
   3-Oxodecanoyl-CoA + H+ + NADH ⇌ (S)-3-Hydroxydecanoyl-CoA + NAD+  (cytosol)
   Genes: ((SA48_RS07795 or SA48_RS24865) and unknown gene) or (SA48_RS24865 or SA48_RS07795)

87. 3-hydroxyacyl-CoA dehydratase (3-hydroxydecanoyl-CoA), EC 4.2.1.17
   (S)-3-Hydroxydecanoyl-CoA ⇌ trans-Dec-2-enoyl-CoA + H2O  (cytosol)
   Genes: SA48_RS07795 or SA48_RS24865

88. 3-hydroxyacyl-CoA dehydrogenase (3-oxododecanoyl-CoA), EC 1.1.1.35
   3-Oxododecanoyl-CoA + H+ + NADH ⇌ (S)-3-Hydroxydodecanoyl-CoA + NAD+  (cytosol)
   Genes: (unknown gene and (SA48_RS07795 or SA48_RS24865)) or (SA48_RS07795 or SA48_RS24865)

89. 3-hydroxyacyl-CoA dehydratase (3-hydroxydodecanoyl-CoA), EC 4.2.1.17
   (S)-3-Hydroxydodecanoyl-CoA ⇌ trans-Dodec-2-enoyl-CoA + H2O  (cytosol)
   Genes: SA48_RS24865 or SA48_RS07795

90. 3-hydroxyacyl-CoA dehydrogenase (3-oxotetradecanoyl-CoA), EC 1.1.1.35
   3-Oxotetradecanoyl-CoA + H+ + NADH ⇌ (S)-3-Hydroxytetradecanoyl-CoA + NAD+  (cytosol)
   Genes: ((SA48_RS07795 or SA48_RS24865) and unknown gene) or (SA48_RS07795 or SA48_RS24865)

91. 3-hydroxyacyl-CoA dehydratase (3-hydroxytetradecanoyl-CoA), EC 4.2.1.17
   (S)-3-Hydroxytetradecanoyl-CoA ⇌ H2O + trans-Tetradec-2-enoyl-CoA  (cytosol)
   Genes: SA48_RS07795 or SA48_RS24865

92. 3-hydroxyacyl-CoA dehydrogenase (3-oxohexadecanoyl-CoA), EC 1.1.1.35
   3-oxopalmitoyl-CoA(4-) + H+ + NADH ⇌ (S)-3-Hydroxyhexadecanoyl-CoA + NAD+  (cytosol)
   Genes: (unknown gene and (SA48_RS24865 or SA48_RS07795)) or (SA48_RS07795 or SA48_RS24865)

93. 3-hydroxyacyl-CoA dehydratase (3-hydroxyhexadecanoyl-CoA), EC 4.2.1.17
   (S)-3-Hydroxyhexadecanoyl-CoA ⇌ H2O + trans-Hexadec-2-enoyl-CoA  (cytosol)
   Genes: SA48_RS24865 or SA48_RS07795

94. 3-hydroxyadipyl-CoA dehydrogenase (NADH), EC 1.1.1.35
   (3S)-3-Hydroxyadipyl-CoA + NAD+ → H+ + NADH + 3-Oxoadipyl-CoA  (cytosol)
   Genes: (unknown gene and (SA48_RS07795 or SA48_RS24865)) or (SA48_RS24865 or SA48_RS07795)

95. beta-ketoacyl-ACP synthase, EC 2.3.1.41
   Acetyl-ACP + H+ + Malonyl-[acyl-carrier protein] → acyl carrier protein + Acetoacetyl-ACP + CO2  (cytosol)
   Genes: (SA48_RS21655 and SA48_RS21635) or SA48_RS07745

96. 3-oxoacyl-[acyl-carrier-protein] reductase (n-C4:0), EC 1.1.1.100
   Acetoacetyl-ACP + H+ + NADPH ⇌ (3R)-3-Hydroxyacyl-[acyl-carrier protein] + NADP+  (cytosol)
   Genes: SA48_RS21645

97. 3-hydroxyacyl-[acyl-carrier-protein] dehydratase (n-C4:0), EC 4.2.1.59
   (3R)-3-Hydroxyacyl-[acyl-carrier protein] → But-2-enoyl-[acyl-carrier protein] + H2O  (cytosol)

98. enoyl-[acyl-carrier-protein] reductase (NADH) (n-C4:0), EC 1.3.1.9
   But-2-enoyl-[acyl-carrier protein] + H+ + NADH → Butyryl-ACP (n-C4:0ACP) + NAD+  (cytosol)
   Genes: SA48_RS16735

99. 3-oxoacyl-[acyl-carrier-protein] synthase (n-C6:0), EC 2.3.1.41
   Butyryl-ACP (n-C4:0ACP) + H+ + Malonyl-[acyl-carrier protein] → 3-Oxohexanoyl-[acyl-carrier protein] + acyl carrier protein + CO2  (cytosol)
   Genes: (SA48_RS21635 and SA48_RS21655) or SA48_RS07745

100. 3-oxoacyl-[acyl-carrier-protein] reductase (n-C6:0), EC 1.1.1.100
   3-Oxohexanoyl-[acyl-carrier protein] + H+ + NADPH ⇌ (R)-3-Hydroxyhexanoyl-[acyl-carrier protein] + NADP+  (cytosol)
   Genes: SA48_RS21645

101. 3-hydroxyacyl-[acyl-carrier-protein] dehydratase (n-C6:0), EC 4.2.1.59
   (R)-3-Hydroxyhexanoyl-[acyl-carrier protein] → H2O + trans-Hex-2-enoyl-[acyl-carrier protein]  (cytosol)

102. enoyl-[acyl-carrier-protein] reductase (NADH) (n-C6:0), EC 1.3.1.9
   H+ + NADH + trans-Hex-2-enoyl-[acyl-carrier protein] → Hexanoyl-ACP (n-C6:0ACP) + NAD+  (cytosol)
   Genes: SA48_RS16735

103. 3-oxoacyl-[acyl-carrier-protein] synthase (n-C8:0), EC 2.3.1.41
   H+ + Hexanoyl-ACP (n-C6:0ACP) + Malonyl-[acyl-carrier protein] → 3-Oxooctanoyl-[acyl-carrier protein] + acyl carrier protein + CO2  (cytosol)
   Genes: (SA48_RS21655 and SA48_RS21635) or SA48_RS07745

104. 3-oxoacyl-[acyl-carrier-protein] reductase (n-C8:0), EC 1.1.1.100
   3-Oxooctanoyl-[acyl-carrier protein] + H+ + NADPH ⇌ (R)-3-Hydroxyoctanoyl-[acyl-carrier protein] + NADP+  (cytosol)
   Genes: SA48_RS21645

105. 3-hydroxyacyl-[acyl-carrier-protein] dehydratase (n-C8:0), EC 4.2.1.59
   (R)-3-Hydroxyoctanoyl-[acyl-carrier protein] → H2O + trans-Oct-2-enoyl-[acyl-carrier protein]  (cytosol)

106. enoyl-[acyl-carrier-protein] reductase (NADH) (n-C8:0), EC 1.3.1.9
   H+ + NADH + trans-Oct-2-enoyl-[acyl-carrier protein] → NAD+ + Octanoyl-ACP (n-C8:0ACP)  (cytosol)
   Genes: SA48_RS16735

107. 3-oxoacyl-[acyl-carrier-protein] synthase (n-C10:0), EC 2.3.1.41
   H+ + Malonyl-[acyl-carrier protein] + Octanoyl-ACP (n-C8:0ACP) → 3-Oxodecanoyl-[acyl-carrier protein] + acyl carrier protein + CO2  (cytosol)
   Genes: (SA48_RS21655 and SA48_RS21635) or SA48_RS07745

108. 3-oxoacyl-[acyl-carrier-protein] reductase (n-C10:0), EC 1.1.1.100
   3-Oxodecanoyl-[acyl-carrier protein] + H+ + NADPH ⇌ (R)-3-Hydroxydecanoyl-[acyl-carrier protein] + NADP+  (cytosol)
   Genes: SA48_RS21645

109. 3-hydroxyacyl-[acyl-carrier-protein] dehydratase (n-C10:0), EC 4.2.1.59
   (R)-3-Hydroxydecanoyl-[acyl-carrier protein] → H2O + trans-Dec-2-enoyl-[acyl-carrier protein]  (cytosol)

110. enoyl-[acyl-carrier-protein] reductase (NADH) (n-C10:0), EC 1.3.1.9
   H+ + NADH + trans-Dec-2-enoyl-[acyl-carrier protein] → Decanoyl-ACP (n-C10:0ACP) + NAD+  (cytosol)
   Genes: SA48_RS16735

111. 3-oxoacyl-[acyl-carrier-protein] synthase (n-C12:0), EC 2.3.1.41
   Decanoyl-ACP (n-C10:0ACP) + H+ + Malonyl-[acyl-carrier protein] → 3-Oxododecanoyl-[acyl-carrier protein] + acyl carrier protein + CO2  (cytosol)
   Genes: (SA48_RS21635 and SA48_RS21655) or SA48_RS07745

112. 3-oxoacyl-[acyl-carrier-protein] reductase (n-C12:0), EC 1.1.1.100
   3-Oxododecanoyl-[acyl-carrier protein] + H+ + NADPH ⇌ (R)-3-Hydroxydodecanoyl-[acyl-carrier protein] + NADP+  (cytosol)
   Genes: SA48_RS21645

113. 3-hydroxyacyl-[acyl-carrier-protein] dehydratase (n-C12:0), EC 4.2.1.59
   (R)-3-Hydroxydodecanoyl-[acyl-carrier protein] → H2O + trans-Dodec-2-enoyl-[acyl-carrier protein]  (cytosol)

114. enoyl-[acyl-carrier-protein] reductase (NADH) (n-C12:0), EC 1.3.1.9
   H+ + NADH + trans-Dodec-2-enoyl-[acyl-carrier protein] → Dodecanoyl-ACP (n-C12:0ACP) + NAD+  (cytosol)
   Genes: SA48_RS16735

115. 3-oxoacyl-[acyl-carrier-protein] synthase (n-C14:0), EC 2.3.1.41
   Dodecanoyl-ACP (n-C12:0ACP) + H+ + Malonyl-[acyl-carrier protein] → 3-Oxotetradecanoyl-[acyl-carrier protein] + acyl carrier protein + CO2  (cytosol)
   Genes: (SA48_RS21635 and SA48_RS21655) or SA48_RS07745

116. 3-oxoacyl-[acyl-carrier-protein] reductase (n-C14:0), EC 1.1.1.100
   3-Oxotetradecanoyl-[acyl-carrier protein] + H+ + NADPH ⇌ (R)-3-Hydroxytetradecanoyl-[acyl-carrier protein] + NADP+  (cytosol)
   Genes: SA48_RS21645

117. 3-hydroxyacyl-[acyl-carrier-protein] dehydratase (n-C14:0), EC 4.2.1.59
   (R)-3-Hydroxytetradecanoyl-[acyl-carrier protein] → H2O + trans-Tetradec-2-enoyl-[acyl-carrier protein]  (cytosol)

118. enoyl-[acyl-carrier-protein] reductase (NADH) (n-C14:0), EC 1.3.1.9
   H+ + NADH + trans-Tetradec-2-enoyl-[acyl-carrier protein] → Myristoyl-ACP (n-C14:0ACP) + NAD+  (cytosol)
   Genes: SA48_RS16735

119. 3-oxoacyl-[acyl-carrier-protein] synthase (n-C16:0), EC 2.3.1.41
   H+ + Malonyl-[acyl-carrier protein] + Myristoyl-ACP (n-C14:0ACP) → 3-Oxohexadecanoyl-[acyl-carrier protein] + acyl carrier protein + CO2  (cytosol)
   Genes: (SA48_RS21655 and SA48_RS21635) or SA48_RS07745

120. 3-oxoacyl-[acyl-carrier-protein] reductase (n-C16:0), EC 1.1.1.100
   3-Oxohexadecanoyl-[acyl-carrier protein] + H+ + NADPH ⇌ R-3-hydroxypalmitoyl-[acyl-carrier protein] + NADP+  (cytosol)
   Genes: SA48_RS21645

121. 3-hydroxyacyl-[acyl-carrier-protein] dehydratase (n-C16:0), EC 4.2.1.59
   R-3-hydroxypalmitoyl-[acyl-carrier protein] → H2O + trans-Hexadec-2-enoyl-[acyl-carrier protein]  (cytosol)

122. enoyl-[acyl-carrier-protein] reductase (NADH) (n-C16:0), EC 1.3.1.9
   H+ + NADH + trans-Hexadec-2-enoyl-[acyl-carrier protein] → NAD+ + Palmitoyl-ACP (n-C16:0ACP)  (cytosol)
   Genes: SA48_RS16735

123. 3-oxoacyl-[acyl-carrier-protein] synthase (n-C18:0), EC 2.3.1.41
   H+ + Malonyl-[acyl-carrier protein] + Palmitoyl-ACP (n-C16:0ACP) → 3-Oxooctadecanoyl-[acyl-carrier protein] + acyl carrier protein + CO2  (cytosol)
   Genes: SA48_RS21655 and SA48_RS21635

124. 3-oxoacyl-[acyl-carrier-protein] reductase (n-C18:0), EC 1.1.1.100
   3-Oxooctadecanoyl-[acyl-carrier protein] + H+ + NADPH ⇌ (R)-3-Hydroxyoctadecanoyl-[acyl-carrier protein] + NADP+  (cytosol)
   Genes: SA48_RS21645

125. 3-hydroxyacyl-[acyl-carrier-protein] dehydratase (n-C18:0), EC 4.2.1.59
   (R)-3-Hydroxyoctadecanoyl-[acyl-carrier protein] → H2O + trans-octadec-2-enoyl-[acyl-carrier protein]  (cytosol)

126. enoyl-[acyl-carrier-protein] reductase (NADH) (n-C18:0), EC 1.3.1.9
   H+ + NADH + trans-octadec-2-enoyl-[acyl-carrier protein] → NAD+ + Octadecanoyl-ACP (n-C18:0ACP)  (cytosol)
   Genes: SA48_RS16735

127. Palmitoyl Coenzyme A Hydrolase
   docosanoylcoa + H2O ⇌ CoA + Behenic acid + H+  (cytosol)
   Genes: SA48_RS22130 or WP_000425488.1

128. Palmitoyl Coenzyme A Hydrolase, EC 3.1.2.2
   H2O + tetracosanoyl-CoA (n-C24:0CoA) ⇌ CoA + H+ + lignocerate  (cytosol)
   Genes: WP_000425488.1 or SA48_RS22130

129. RE3237
   H2O + nervonyl coenzyme A ⇌ CoA + H+ + nervonate  (cytosol)
   Genes: WP_000425488.1 or SA48_RS22130

130. RE3238
   11-cis-eicosenoyl-CoA + H2O ⇌ Eicosenoic acid + CoA + H+  (cytosol)
   Genes: WP_000425488.1 or SA48_RS22130

131. RE3239
   cis-13-docosenoyl-CoA + H2O ⇌ CoA + docosenoic acid (C22:1) + H+  (cytosol)
   Genes: SA48_RS22130 or WP_000425488.1

Genes: SA48_RS21645, SA48_RS21655, SA48_RS21635, SA48_RS07745, SA48_RS16735, SA48_RS24865, SA48_RS07795, WP_001532413.1, SA48_RS16165, SA48_RS22130, WP_000425488.1

Subsystem: Fatty acid synthesis